Coproplasma_avistercoris_corn_gapFilled_adapted (ParkinsonLab/Chicken_microbiome): L-ornithine biosynthesis I
Organism: an organism or community that the file does not name
4 reactions and 4 genes.

reaction | equation | compartment | EC | gene rule | PMID
N2-Acetyl-L-ornithine:2-oxoglutarate aminotransferase | 2-Oxoglutarate + N-Acetylornithine <-> L-Glutamate + 2-Acetamido-5-oxopentanoate | cytosol | 2.6.1.11, 2.6.1.69 | k141_727_1036_41 | -
Acetyl-CoA:L-glutamate N-acetyltransferase | L-Glutamate + Acetyl-CoA -> H+ + CoA + N-Acetyl-L-glutamate | cytosol | 2.3.1.1 | k141_727_3146_1971 | -
ATP:N-acetyl-L-glutamate 5-phosphotransferase | ATP + N-Acetyl-L-glutamate <-> ADP + n-acetylglutamyl-phosphate | cytosol | 2.7.2.8 | k141_727_1937_1092 | -
N-acetyl-L-glutamate-5-semialdehyde:NADP+ 5-oxidoreductase (phosphrylating) | Phosphate + NADP + 2-Acetamido-5-oxopentanoate <-> H+ + NADPH + n-acetylglutamyl-phosphate | cytosol | 1.2.1.38 | k141_727_4241_3321 | -

Genes: k141_727_3146_1971, k141_727_1036_41, k141_727_1937_1092, k141_727_4241_3321